# Phosphatidylethanolamine Biosynthesis PE(20:3(6,8,11)-OH(5)/20:0) (SMP0127395)

Organism: Homo sapiens
Category: Metabolite Pathway / Metabolic

## Summary
Phosphatidylethanolamines (PE) are a class of phospholipids that incorporate a phosphoric acid headgroup into a diacylglycerol backbone. They are the second most abundant phospholipid in eukaryotic cell membranes, and contrary to phosphatidylcholine, it is concentrated with phosphatidylserine in the cell membrane's inner leaflet. In Homo sapiens, there exist two phosphatidylethanolamine biosynthesis pathways. In the visualization, all enzymes that are dark green in colour are membrane-localized. The first pathway synthesizes phosphatidylethanolamine from ethanolamine via the Kennedy pathway. First, the cytosol-localized enzyme choline/ethanolamine kinase catalyzes the conversion of choline into phosphocholine. Second, choline-phosphate cytidylyltransferase, localized to the endoplasmic reticulum membrane, catalyzes the conversion of phosphocholine to CDP-choline. Last, choline/ethanolaminephosphotransferase catalyzes phosphatidylcholine biosynthesis from CDP-choline. It requires either magnesium or manganese ions as cofactors. Phosphatidylethanolamine is also synthesized from phosphatidylserine at the mitochondrial inner membrane by phosphatidylserine decarboxylase. Phosphatidylserine, itself, is synthesized using a base-exchange reaction with phosphatidylcholine. This reaction is catalyzed by phosphatidylserine synthase which is located in the endoplasmic reticulum membrane.

## Reactions among these elements
1. Ethanolamine + Adenosine triphosphate => O-Phosphoethanolamine + Adenosine diphosphate + Hydrogen Ion; catalysed by Choline/ethanolamine kinase (CHKA)
2. Cytidine triphosphate + O-Phosphoethanolamine => Pyrophosphate + CDP-ethanolamine; catalysed by Ethanolamine-phosphate cytidylyltransferase (PCYT2)

## Proteins
Choline/ethanolamine kinase (CHKB, Q9Y259); Ethanolamine-phosphate cytidylyltransferase (PCYT2, Q99447); PhosphatidylSerine SYnthase; Choline/EthanolaminePhosphoTransferase

## Genes in the diagram
CHKA, PTDSS1, PISD, CEPT1

## Metabolites
Adenosine diphosphate; Adenosine triphosphate; Carbon dioxide; CDP-ethanolamine; Choline; Cytidine monophosphate; Cytidine triphosphate; Ethanolamine; Hydrogen Ion; L-Serine; O-Phosphoethanolamine; Phosphatidylcholine; Pyrophosphate

## References
PMID 22791820, PMID 10893425, PMID 19915674, PMID 1618328, PMID 16554811, PMID 15489334, PMID 9083101, PMID 14702039